hydrogen to fumarate electron transfer in an organism or community that the file does not name
Subsystem of GCA_000297775.1 (dienerlab/2026_strain_course), a genome-scale metabolic model of an organism or community that the file does not name. It holds 7 reactions and 2 genes.

1. fumarate reductase, EC 1.3.5.1
   Fumarate + Menaquinol 8 → Succinate + Menaquinone 8  (cytosol)
   Genes: JH815513_1_304 or JH815513_1_305

2. fumarate reductase complex (i.e. FRD, involved in anaerobic respiration, repressed in aerobic respiration), EC 1.3.5.1
   Succinate + Ubiquinone-8 → Fumarate + Ubiquinol-8  (cytosol)
   Genes: JH815513_1_304 or JH815513_1_305

3. fumarate reductase, EC 1.3.5.1
   Fumarate + 2-Demethylmenaquinol 8 → Succinate + 2-Demethylmenaquinone 8  (cytosol)
   Genes: JH815513_1_304 or JH815513_1_305

4. Succinic dehydrogenase, EC 1.3.5.1
   Succinate + Ubiquinone-6 → Fumarate + Ubiquinol-6  (cytosol)
   Genes: JH815513_1_304 or JH815513_1_305

5. fumarate reductase, EC 1.3.5.1
   Fumarate + Menaquinol6 → Succinate + Menaquinone6  (cytosol)
   Genes: JH815513_1_304 or JH815513_1_305

6. succinate dehydrogenase (menaquinol 7:0 proton), EC 1.3.5.1
   Fumarate [cytosol] + mql7 [extracellular space] ⇌ Succinate [cytosol] + Menaquinone 7 [extracellular space]
   Genes: JH815513_1_304 or JH815513_1_305

7. succinate dehydrogenase (methylmenaquinol 7: 0proton), EC 1.3.5.1
   Fumarate [cytosol] + methymenaquinol 7 [extracellular space] → Succinate [cytosol] + methylmenaquinone 7 [extracellular space]
   Genes: JH815513_1_304 or JH815513_1_305

Genes: JH815513_1_304, JH815513_1_305